Fischerella-sp-NIES-3754 (paromita98/RECONSTRUCTION-OF-GENOME-SCALE-METABOLIC-MODEL): L-tryptophan degradation IV (via indole-3-lactate)
Organism: an organism or community that the file does not name
9 reactions and 2 genes.

1. L-Tryptophan:2-oxoglutarate aminotransferase, EC 2.6.1.1, 2.6.1.57, 2.6.1.27
   2-Oxoglutarate + L-Tryptophan <-> L-Glutamate + Indolepyruvate  (cytosol)
   Genes: NZ_AP017305_1_3475754_3476911

2. 5-Hydroxy-L-tryptophan:2-oxoglutarate aminotransferase, EC 2.6.1.1, 2.6.1.57, 2.6.1.27
   2-Oxoglutarate + 5-Hydroxy-L-tryptophan <-> L-Glutamate + 5-Hydroxyindolepyruvate  (cytosol)
   Genes: NZ_AP017305_1_3475754_3476911

3. Indolelactate:NAD+ oxidoreductase, EC 1.1.1.110, 1.1.1.222
   NAD + Indolelactate <-> H+ + NADH + Indolepyruvate  (cytosol)
   Genes: NZ_AP017305_1_2850435_2851367

4. Phenyllactate:NAD+ oxidoreductase, EC 1.1.1.110, 1.1.1.222
   NAD + PLCT <-> H+ + NADH + Phenylpyruvate  (cytosol)
   Genes: NZ_AP017305_1_2850435_2851367

5. Phenyllactate:NADP+ oxidoreductase, EC 1.1.1.110, 1.1.1.222
   NADP + PLCT <-> H+ + NADPH + Phenylpyruvate  (cytosol)
   Genes: NZ_AP017305_1_2850435_2851367

6. 4-hydroxyphenyllactate:NAD+ oxidoreductase, EC 1.1.1.110, 1.1.1.222
   NAD + HPL <-> H+ + NADH + p-hydroxyphenylpyruvate  (cytosol)
   Genes: NZ_AP017305_1_2850435_2851367

7. (R)-3-(4-hydroxyphenyl)lactate:NAD+ 2-oxidoreductase, EC 1.1.1.110, 1.1.1.222
   NAD + (R)-3-(4-Hydroxyphenyl)lactate <-> H+ + NADH + p-hydroxyphenylpyruvate  (cytosol)
   Genes: NZ_AP017305_1_2850435_2851367

8. 4-Hydroxyphenyllactate:NADP+ oxidoreductase, EC 1.1.1.110, 1.1.1.222
   NADP + HPL <-> H+ + NADPH + p-hydroxyphenylpyruvate  (cytosol)
   Genes: NZ_AP017305_1_2850435_2851367

9. (R)-3-(4-hydroxyphenyl)lactate:NADP+ 2-oxidoreductase, EC 1.1.1.110, 1.1.1.222
   NADP + (R)-3-(4-Hydroxyphenyl)lactate <-> H+ + NADPH + p-hydroxyphenylpyruvate  (cytosol)
   Genes: NZ_AP017305_1_2850435_2851367